Pathway: Biosynthesis of secondary metabolites - Paludibacter propionicigenes (part 2 of 2)
KEGG pathway ppn01110
Organism: Paludibacter propionicigenes (Prokaryotes > Bacteria > Bacteroidota > Paludibacter)
Genes are placed on KEGG's reference pathway by orthology. The organism may not use every step.

Further reactions:
- D-Mannose 6-phosphate <=> D-Mannose 1-phosphate (R01818, EC 5.4.2.8). Catalysed by phosphomannomutase: Palpr_0162.
- D-Mannose 1-phosphate <=> GDP-mannose. GTP + D-Mannose 1-phosphate <=> Diphosphate + GDP-mannose (R00885, EC 2.7.7.13). Catalysed by mannose-1-phosphate guanylyltransferase: Palpr_1727.
- Anthraniloyl-CoA <=> 2-Methylquinolin-4-ol. Anthraniloyl-CoA + 2 Malonyl-CoA <=> 2-Methylquinolin-4-ol + 3 CO2 + 3 CoA (R12049, EC 2.3.1.-). Catalysed by acyl carrier protein: Palpr_2156.
- Indoleglycerol phosphate <=> Indole. Indoleglycerol phosphate <=> Indole + D-Glyceraldehyde 3-phosphate (R02340, EC 4.2.1.20). Catalysed by tryptophan synthase alpha chain: Palpr_2896; tryptophan synthase beta chain: Palpr_2890; tryptophan synthase beta chain: Palpr_0681.
- L-Methionine <=> S-Adenosyl-L-methionine. Orthophosphate + Diphosphate + S-Adenosyl-L-methionine <=> ATP + L-Methionine + H2O (R00177, EC 2.5.1.6). Catalysed by S-adenosylmethionine synthetase: Palpr_1236.
- ADP-glucose <=> Amylose. ADP-glucose + Amylose <=> ADP + Amylose (R02421, EC 2.4.1.21). Catalysed by starch synthase: Palpr_1303.
- Amylose <=> Starch (R02110, EC 2.4.1.18). Catalysed by 1,4-alpha-glucan branching enzyme: Palpr_1479.
- L-Arogenate <=> L-Phenylalanine. L-Arogenate <=> L-Phenylalanine + H2O + CO2 (R00691, EC 4.2.1.51). Catalysed by prephenate dehydratase: Palpr_1525.
- L-Glutamate + L-Cysteine => gamma-L-Glutamyl-L-cysteine. ATP + L-Glutamate + L-Cysteine <=> ADP + Orthophosphate + gamma-L-Glutamyl-L-cysteine (R00894, EC 6.3.2.2). Catalysed by glutamate---cysteine ligase: Palpr_1808.
- trans,trans-Farnesyl diphosphate <=> di-trans,poly-cis-Undecaprenyl diphosphate. trans,trans-Farnesyl diphosphate + 8 Isopentenyl diphosphate <=> di-trans,poly-cis-Undecaprenyl diphosphate + 8 Diphosphate (R06447, EC 2.5.1.31). Catalysed by undecaprenyl diphosphate synthase: Palpr_1443.
- trans,trans-Farnesyl diphosphate <=> all-trans-Octaprenyl diphosphate. trans,trans-Farnesyl diphosphate + 5 Isopentenyl diphosphate <=> all-trans-Octaprenyl diphosphate + 5 Diphosphate (R09248, EC 2.5.1.90). Catalysed by octaprenyl-diphosphate synthase: Palpr_2196.
- S-Farnesyl protein <=> Protein C-terminal S-farnesyl-L-cysteine. S-Farnesyl protein + H2O <=> Protein C-terminal S-farnesyl-L-cysteine + Peptide (R09845, EC 3.4.24.84). Catalysed by STE24 endopeptidase: Palpr_0646.
- Acyl-carrier protein + Malonyl-CoA <=> Malonyl-[acyl-carrier protein]. Malonyl-CoA + Acyl-carrier protein <=> CoA + Malonyl-[acyl-carrier protein] (R01626, EC 2.3.1.39). Catalysed by [acyl-carrier-protein] S-malonyltransferase: Palpr_0687.
- Acetate <=> Acetyl-CoA. ATP + Acetate + CoA <=> AMP + Diphosphate + Acetyl-CoA (R00235, EC 6.2.1.1). Catalysed by acetyl-CoA synthetase: Palpr_2011.
- cis-beta-D-Glucosyl-2-hydroxycinnamate <=> cis-2-Hydroxycinnamate. cis-beta-D-Glucosyl-2-hydroxycinnamate + H2O <=> cis-2-Hydroxycinnamate + D-Glucose (R04998, EC 3.2.1.21). Catalysed by beta-glucosidase: Palpr_0243, Palpr_0341, Palpr_1269, Palpr_1634, Palpr_1635, Palpr_2004, Palpr_2005, Palpr_2117, Palpr_2120, Palpr_2557, Palpr_2918.
- Malonyl-CoA <=> Dodecanoyl-[acyl-carrier protein]. Malonyl-CoA + Acetyl-CoA <=> Dodecanoyl-[acyl-carrier protein] (R11671). Catalysed by 3-oxoacyl-[acyl-carrier protein] reductase: Palpr_0380; enoyl-[acyl-carrier protein] reductase I: Palpr_1739; [acyl-carrier-protein] S-malonyltransferase: Palpr_0687.
- L-Aspartate <=> Oxaloacetate. L-Aspartate + 2-Oxoglutarate <=> Oxaloacetate + L-Glutamate (R00355, EC 2.6.1.1). Catalysed by aspartate aminotransferase: Palpr_1065, Palpr_2603.
- Oxaloacetate <=> Phosphoenolpyruvate. ATP + Oxaloacetate <=> ADP + Phosphoenolpyruvate + CO2 (R00341, EC 4.1.1.49). Catalysed by phosphoenolpyruvate carboxykinase (ATP): Palpr_2112.
- Pyruvate <=> Phosphoenolpyruvate. ATP + Pyruvate <=> ADP + Phosphoenolpyruvate (R00200, EC 2.7.1.40). Catalysed by pyruvate kinase: Palpr_2245.
- Pyruvate <=> Acetyl-CoA. Pyruvate + CoA + NAD+ <=> Acetyl-CoA + CO2 + NADH + H+ (R00209, EC 1.2.1.104). Catalysed by dihydrolipoyl dehydrogenase: Palpr_2286.
- Pyruvate <=> Acetyl-CoA. 2 Reduced ferredoxin + Acetyl-CoA + CO2 + 2 H+ <=> 2 Oxidized ferredoxin + Pyruvate + CoA (R01196, EC 1.2.7.1, 1.2.7.11). Catalysed by 2-oxoglutarate/2-oxoacid ferredoxin oxidoreductase subunit alpha: Palpr_0520, Palpr_1927; 2-oxoglutarate/2-oxoacid ferredoxin oxidoreductase subunit beta: Palpr_0519, Palpr_1928; pyruvate-ferredoxin/flavodoxin oxidoreductase: Palpr_0370.
- L-Tyrosine <=> 3-(4-Hydroxyphenyl)pyruvate. L-Tyrosine + 2-Oxoglutarate <=> 3-(4-Hydroxyphenyl)pyruvate + L-Glutamate (R00734, EC 2.6.1.1, 2.6.1.9). Catalysed by aspartate aminotransferase: Palpr_1065, Palpr_2603; histidinol-phosphate aminotransferase: Palpr_3041.
- Dimethylallyl diphosphate <=> tRNA containing 6-isopentenyladenosine. Dimethylallyl diphosphate + tRNA adenine <=> Diphosphate + tRNA containing 6-isopentenyladenosine (R01122, EC 2.5.1.75). Catalysed by tRNA dimethylallyltransferase: Palpr_0003.
- Dimethylallyl diphosphate <=> 1-Hydroxy-2-methyl-2-butenyl 4-diphosphate. Dimethylallyl diphosphate + 2 Oxidized ferredoxin + H2O <=> 1-Hydroxy-2-methyl-2-butenyl 4-diphosphate + 2 Reduced ferredoxin + 2 H+ (R08210, EC 1.17.7.4). Catalysed by 4-hydroxy-3-methylbut-2-en-1-yl diphosphate reductase: Palpr_2797.
- Menaquinone <=> Menaquinol. Menaquinone + H+ + NADH <=> Menaquinol + NAD+ (R02964, EC 1.6.5.2). Catalysed by NAD(P)H dehydrogenase (quinone): Palpr_0766.
- Isochorismate <=> Salicylate. Isochorismate <=> Salicylate + Pyruvate (R06602, EC 4.2.99.21). Catalysed by isochorismate pyruvate lyase: Palpr_1680.
- Phylloquinol <=> Phylloquinone. Phylloquinone + NADH + H+ <=> Phylloquinol + NAD+ (R03816, EC 1.6.5.2). Catalysed by NAD(P)H dehydrogenase (quinone): Palpr_0766.
- 2-Oxoglutarate <=> Succinyl-CoA. 2 Reduced ferredoxin + Succinyl-CoA + CO2 + 2 H+ <=> 2 Oxidized ferredoxin + 2-Oxoglutarate + CoA (R01197, EC 1.2.7.11, 1.2.7.3). Catalysed by 2-oxoglutarate/2-oxoacid ferredoxin oxidoreductase subunit alpha: Palpr_0520, Palpr_1927; 2-oxoglutarate/2-oxoacid ferredoxin oxidoreductase subunit beta: Palpr_0519, Palpr_1928; 2-oxoglutarate ferredoxin oxidoreductase subunit delta: Palpr_0521; 2-oxoglutarate ferredoxin oxidoreductase subunit gamma: Palpr_0518.
- 2-Oxoglutarate <=> Succinyl-CoA. 2-Oxoglutarate + CoA + NAD+ <=> Succinyl-CoA + CO2 + NADH + H+ (R08549, EC 1.2.1.105). Catalysed by dihydrolipoyl dehydrogenase: Palpr_2286.
- L-Glutamate <=> 2-Oxoglutarate. 2 L-Glutamate + NADP+ <=> L-Glutamine + 2-Oxoglutarate + NADPH + H+ (R00114, EC 1.4.1.13). Catalysed by glutamate synthase (NADPH) large chain: Palpr_1105; glutamate synthase (NADPH) small chain: Palpr_1106, Palpr_2813.
- L-Glutamate <=> L-Glutamyl 5-phosphate. ATP + L-Glutamate <=> ADP + L-Glutamyl 5-phosphate (R00239, EC 2.7.2.11). Catalysed by glutamate 5-kinase: Palpr_1703.
- L-Glutamate <=> N-Acetyl-L-glutamate. Acetyl-CoA + L-Glutamate <=> CoA + N-Acetyl-L-glutamate (R00259, EC 2.3.1.1). Catalysed by amino-acid N-acetyltransferase: Palpr_1807.
- N-Acetyl-L-glutamate <=> N-Acetyl-L-glutamate 5-phosphate. ATP + N-Acetyl-L-glutamate <=> ADP + N-Acetyl-L-glutamate 5-phosphate (R02649, EC 2.7.2.8). Catalysed by acetylglutamate kinase: Palpr_1695.
- Uroporphyrinogen I <=> Coproporphyrinogen I. Uroporphyrinogen I <=> Coproporphyrinogen I + 4 CO2 (R04972, EC 4.1.1.37). Catalysed by uroporphyrinogen decarboxylase: Palpr_2580.
- Coproporphyrinogen III <=> Coproporphyrin III. Coproporphyrinogen III + 3 Oxygen <=> Coproporphyrin III + 3 Hydrogen peroxide (R04178, EC 1.3.3.15). Catalysed by protoporphyrinogen/coproporphyrinogen III oxidase: Palpr_2577.
- Heme <=> Heme O. Heme + H2O + trans,trans-Farnesyl diphosphate <=> Heme O + Diphosphate (R07411, EC 2.5.1.141). Catalysed by heme o synthase: Palpr_2936.
- 3-Phospho-D-glycerate <=> 3-Phospho-D-glyceroyl phosphate. ATP + 3-Phospho-D-glycerate <=> ADP + 3-Phospho-D-glyceroyl phosphate (R01512, EC 2.7.2.3). Catalysed by phosphoglycerate kinase: Palpr_2610.
- 3-Phospho-D-glycerate <=> 3-Phosphonooxypyruvate. 3-Phospho-D-glycerate + NAD+ <=> 3-Phosphonooxypyruvate + NADH + H+ (R01513, EC 1.1.1.95). Catalysed by D-3-phosphoglycerate dehydrogenase / 2-oxoglutarate reductase: Palpr_1740.
- L-Serine <=> Pyruvate. L-Serine <=> Pyruvate + Ammonia (R00220, EC 4.3.1.17). Catalysed by L-serine dehydratase: Palpr_0296.
- L-Serine <=> O-Phospho-L-serine. O-Phospho-L-serine + H2O <=> L-Serine + Orthophosphate (R00582, EC 3.1.3.3). Catalysed by phosphoserine phosphatase: Palpr_1201.
- O-Phospho-L-serine <=> 3-Phosphonooxypyruvate. O-Phospho-L-serine + 2-Oxoglutarate <=> 3-Phosphonooxypyruvate + L-Glutamate (R04173, EC 2.6.1.52). Catalysed by phosphoserine aminotransferase: Palpr_1741.
- L-Cystathionine <=> L-Homocysteine. L-Cystathionine + H2O <=> L-Homocysteine + Ammonia + Pyruvate (R01286, EC 4.4.1.13). Catalysed by cysteine-S-conjugate beta-lyase: Palpr_1351.
- L-Homocysteine <=> L-Methionine. 5-Methyltetrahydrofolate + L-Homocysteine <=> Tetrahydrofolate + L-Methionine (R00946, EC 2.1.1.13). Catalysed by 5-methyltetrahydrofolate--homocysteine methyltransferase: Palpr_1747.
- 2-(2'-Methylthio)ethylmalic acid <=> 3-(2'-Methylthio)ethylmalic acid (R08620, EC 4.2.1.170). Catalysed by 3-isopropylmalate/(R)-2-methylmalate dehydratase large subunit: Palpr_0053.
- 2-Oxo-5-methylthiopentanoic acid <=> Homomethionine. 2-Oxo-5-methylthiopentanoic acid + L-Amino acid <=> Homomethionine + 2-Oxo acid (R08622, EC 2.6.1.-). Catalysed by branched-chain amino acid aminotransferase: Palpr_1511.
- 2-Phospho-D-glycerate <=> Phosphoenolpyruvate. 2-Phospho-D-glycerate <=> Phosphoenolpyruvate + H2O (R00658, EC 4.2.1.11). Catalysed by enolase 1/2/3: Palpr_1047.
- 2-Phospho-D-glycerate <=> 3-Phospho-D-glycerate (R01518, EC 5.4.2.12). Catalysed by 2,3-bisphosphoglycerate-independent phosphoglycerate mutase: Palpr_1746; 2,3-bisphosphoglycerate-independent phosphoglycerate mutase: Palpr_2750.
- Ammonia <=> L-Glutamine. L-Glutamine + H2O <=> L-Glutamate + Ammonia (R00256, EC 6.3.5.5). Catalysed by carbamoyl-phosphate synthase large subunit: Palpr_0512, Palpr_0951.
- L-Proline <=> (S)-1-Pyrroline-5-carboxylate. L-Proline + NAD+ <=> (S)-1-Pyrroline-5-carboxylate + NADH + H+ (R01248, EC 1.5.1.2). Catalysed by pyrroline-5-carboxylate reductase: Palpr_2013.
- L-Proline <=> (S)-1-Pyrroline-5-carboxylate. L-Proline + NADP+ <=> (S)-1-Pyrroline-5-carboxylate + NADPH + H+ (R01251, EC 1.5.1.2). Catalysed by pyrroline-5-carboxylate reductase: Palpr_2013.
- L-Proline <=> (S)-1-Pyrroline-5-carboxylate. L-Proline + Quinone <=> (S)-1-Pyrroline-5-carboxylate + Hydroquinone (R01253, EC 1.5.5.2). Catalysed by RHH-type transcriptional regulator, proline utilization regulon repressor / proline dehydrogenase / delta 1-pyrroline-5-carboxylate dehydrogenase: Palpr_1000.
- CDP-diacylglycerol <=> Phosphatidylserine. CDP-diacylglycerol + L-Serine <=> CMP + Phosphatidylserine (R01800, EC 2.7.8.8). Catalysed by CDP-diacylglycerol---serine O-phosphatidyltransferase: Palpr_1935.
- Phosphatidylserine <=> Phosphatidylethanolamine. Phosphatidylserine <=> Phosphatidylethanolamine + CO2 (R02055, EC 4.1.1.65). Catalysed by phosphatidylserine decarboxylase: Palpr_2193.
- Phosphatidate <=> CDP-diacylglycerol. CTP + Phosphatidate <=> Diphosphate + CDP-diacylglycerol (R01799, EC 2.7.7.41). Catalysed by phosphatidate cytidylyltransferase: Palpr_2848.
- Phosphatidate <=> 1-Acyl-sn-glycerol 3-phosphate. Phosphatidate + CoA <=> 1-Acyl-sn-glycerol 3-phosphate + Acyl-CoA (R02241, EC 2.3.1.51). Catalysed by 1-acyl-sn-glycerol-3-phosphate acyltransferase: Palpr_0067, Palpr_0676.
- 1,2-Diacyl-sn-glycerol <=> Phosphatidate. ATP + 1,2-Diacyl-sn-glycerol <=> ADP + Phosphatidate (R02240, EC 2.7.1.107). Catalysed by diacylglycerol kinase (ATP): Palpr_1899.
- ADP <=> ATP. ATP + NDP <=> ADP + Nucleoside triphosphate (R00331, EC 2.7.4.6). Catalysed by nucleoside-diphosphate kinase: Palpr_2390.
- L-Glutamate 5-semialdehyde <=> L-Glutamyl 5-phosphate. L-Glutamate 5-semialdehyde + Orthophosphate + NADP+ <=> L-Glutamyl 5-phosphate + NADPH + H+ (R03313, EC 1.2.1.41). Catalysed by glutamate-5-semialdehyde dehydrogenase: Palpr_1702.
- N-Acetyl-L-glutamate 5-semialdehyde <=> N-Acetyl-L-glutamate 5-phosphate. N-Acetyl-L-glutamate 5-semialdehyde + Orthophosphate + NADP+ <=> N-Acetyl-L-glutamate 5-phosphate + NADPH + H+ (R03443, EC 1.2.1.38). Catalysed by N-acetyl-gamma-glutamyl-phosphate reductase: Palpr_1989.
- sn-Glycerol 3-phosphate <=> Glycerone phosphate. sn-Glycerol 3-phosphate + NAD+ <=> Glycerone phosphate + NADH + H+ (R00842, EC 1.1.1.94). Catalysed by glycerol-3-phosphate dehydrogenase (NAD(P)+): Palpr_3046.
- sn-Glycerol 3-phosphate <=> Glycerone phosphate. sn-Glycerol 3-phosphate + NADP+ <=> Glycerone phosphate + NADPH + H+ (R00844, EC 1.1.1.94). Catalysed by glycerol-3-phosphate dehydrogenase (NAD(P)+): Palpr_3046.
- sn-Glycerol 3-phosphate <=> 1-Acyl-sn-glycerol 3-phosphate. Acyl phosphate + sn-Glycerol 3-phosphate <=> 1-Acyl-sn-glycerol 3-phosphate + Orthophosphate (R12241, EC 2.3.1.275). Catalysed by acyl phosphate:glycerol-3-phosphate acyltransferase: Palpr_0028.
- D-Ribulose 5-phosphate <=> D-Xylulose 5-phosphate (R01529, EC 5.1.3.1). Catalysed by ribulose-phosphate 3-epimerase: Palpr_2747.
- 2-Polyprenyl-6-methoxy-1,4-benzoquinone <=> 2-Polyprenyl-3-methyl-6-methoxy-1,4-benzoquinone. 2-Polyprenyl-6-methoxy-1,4-benzoquinone + S-Adenosyl-L-methionine <=> 2-Polyprenyl-3-methyl-6-methoxy-1,4-benzoquinone + S-Adenosyl-L-homocysteine (R08774). Catalysed by demethylmenaquinone methyltransferase / 2-methoxy-6-polyprenyl-1,4-benzoquinol methylase: Palpr_0377.
- D-Fructose 6-phosphate <=> D-Fructose 1,6-bisphosphate. ATP + D-Fructose 6-phosphate <=> ADP + D-Fructose 1,6-bisphosphate (R00756, EC 2.7.1.11). Catalysed by 6-phosphofructokinase 1: Palpr_2798.
- D-Fructose 1,6-bisphosphate <=> Glycerone phosphate + D-Glyceraldehyde 3-phosphate (R01068, EC 4.1.2.13). Catalysed by fructose-bisphosphate aldolase, class II: Palpr_1919, Palpr_1922.
- D-Glyceraldehyde 3-phosphate <=> Glycerone phosphate (R01015, EC 5.3.1.1). Catalysed by triosephosphate isomerase (TIM): Palpr_1264.
- D-Glyceraldehyde 3-phosphate <=> 3-Phospho-D-glyceroyl phosphate. D-Glyceraldehyde 3-phosphate + Orthophosphate + NAD+ <=> 3-Phospho-D-glyceroyl phosphate + NADH + H+ (R01061, EC 1.2.1.12). Catalysed by glyceraldehyde 3-phosphate dehydrogenase (phosphorylating): Palpr_1378.
- D-Glyceraldehyde 3-phosphate + D-Fructose 6-phosphate <=> D-Erythrose 4-phosphate + D-Xylulose 5-phosphate. D-Fructose 6-phosphate + D-Glyceraldehyde 3-phosphate <=> D-Erythrose 4-phosphate + D-Xylulose 5-phosphate (R01067, EC 2.2.1.1). Catalysed by transketolase: Palpr_0214.
- D-Glyceraldehyde 3-phosphate + Sedoheptulose 7-phosphate <=> D-Xylulose 5-phosphate + D-Ribose 5-phosphate. Sedoheptulose 7-phosphate + D-Glyceraldehyde 3-phosphate <=> D-Ribose 5-phosphate + D-Xylulose 5-phosphate (R01641, EC 2.2.1.1). Catalysed by transketolase: Palpr_0214.
- D-Ribose 5-phosphate <=> 5-Phospho-alpha-D-ribose 1-diphosphate. ATP + D-Ribose 5-phosphate <=> AMP + 5-Phospho-alpha-D-ribose 1-diphosphate (R01049, EC 2.7.6.1). Catalysed by ribose-phosphate pyrophosphokinase: Palpr_0896.
- D-Ribose 5-phosphate <=> D-Ribulose 5-phosphate (R01056, EC 5.3.1.6). Catalysed by ribose 5-phosphate isomerase B: Palpr_2218.
- D-Glyceraldehyde 3-phosphate + Sedoheptulose 7-phosphate <=> D-Erythrose 4-phosphate + D-Fructose 6-phosphate. Sedoheptulose 7-phosphate + D-Glyceraldehyde 3-phosphate <=> D-Erythrose 4-phosphate + D-Fructose 6-phosphate (R08575, EC 2.2.1.2). Catalysed by transaldolase: Palpr_2309.
- D-Fructose 6-phosphate <=> D-Fructose 1,6-bisphosphate. Diphosphate + D-Fructose 6-phosphate <=> Orthophosphate + D-Fructose 1,6-bisphosphate (R00764, EC 2.7.1.90). Catalysed by diphosphate-dependent phosphofructokinase: Palpr_0153.
- 2-Oxoadipate <=> Glutaryl-CoA. 2-Oxoadipate + CoA + NAD+ <=> Glutaryl-CoA + CO2 + NADH + H+ (R01933, EC 1.2.1.-). Catalysed by dihydrolipoyl dehydrogenase: Palpr_2286.
- Indole <=> L-Tryptophan. L-Serine + Indole <=> L-Tryptophan + H2O (R00674, EC 4.2.1.20). Catalysed by tryptophan synthase alpha chain: Palpr_2896; tryptophan synthase beta chain: Palpr_2890; tryptophan synthase beta chain: Palpr_0681.
- L-Arginine <=> Agmatine. L-Arginine <=> Agmatine + CO2 (R00566, EC 4.1.1.19). Catalysed by arginine decarboxylase: Palpr_2850.
- Agmatine <=> N-Carbamoylputrescine. Agmatine + H2O <=> N-Carbamoylputrescine + Ammonia (R01416, EC 3.5.3.12). Catalysed by agmatine deiminase: Palpr_2820.
- Agmatine <=> N1-[(S)-3-amino-3-carboxypropyl]agmatine. N1-[(S)-3-amino-3-carboxypropyl]agmatine + NADP+ + H2O <=> Agmatine + L-Aspartate 4-semialdehyde + NADPH + H+ (R13291, EC 1.5.1.55). Catalysed by carboxyaminopropylagmatine dehydrogenase: Palpr_2822.
- Isocitrate <=> Oxalosuccinate. Isocitrate + NADP+ <=> Oxalosuccinate + NADPH + H+ (R01899, EC 1.1.1.42). Catalysed by isocitrate dehydrogenase: Palpr_1044.
- Oxalosuccinate <=> 2-Oxoglutarate. Oxalosuccinate <=> 2-Oxoglutarate + CO2 (R00268, EC 1.1.1.42). Catalysed by isocitrate dehydrogenase: Palpr_1044.
- (S)-Malate <=> Fumarate. (S)-Malate <=> Fumarate + H2O (R01082, EC 4.2.1.2). Catalysed by fumarate hydratase, class I: Palpr_1879.
- D-Glucose 1-phosphate <=> alpha-D-Glucose 6-phosphate (R00959, EC 5.4.2.2). Catalysed by phosphoglucomutase: Palpr_0854.
- alpha-D-Glucose 6-phosphate <=> beta-D-Glucose 6-phosphate (R02739, EC 5.3.1.9). Catalysed by glucose-6-phosphate isomerase: Palpr_3045.
- beta-D-Glucose 6-phosphate <=> D-Glucono-1,5-lactone 6-phosphate. beta-D-Glucose 6-phosphate + NADP+ <=> D-Glucono-1,5-lactone 6-phosphate + NADPH + H+ (R02736, EC 1.1.1.363, 1.1.1.49). Catalysed by glucose-6-phosphate 1-dehydrogenase: Palpr_2270.
- D-Glucono-1,5-lactone 6-phosphate <=> 6-Phospho-D-gluconate. D-Glucono-1,5-lactone 6-phosphate + H2O <=> 6-Phospho-D-gluconate (R02035, EC 3.1.1.31). Catalysed by 6-phosphogluconolactonase: Palpr_2271; 6-phosphogluconolactonase: Palpr_1001.
- 6-Phospho-D-gluconate <=> D-Ribulose 5-phosphate. 6-Phospho-D-gluconate + NADP+ <=> D-Ribulose 5-phosphate + CO2 + NADPH + H+ (R01528, EC 1.1.1.44). Catalysed by 6-phosphogluconate dehydrogenase: Palpr_0566.
- 6-Phospho-D-gluconate <=> D-Ribulose 5-phosphate. 6-Phospho-D-gluconate + NAD+ <=> D-Ribulose 5-phosphate + CO2 + NADH + H+ (R10221, EC 1.1.1.343). Catalysed by 6-phosphogluconate dehydrogenase: Palpr_0566.
- beta-D-Glucose 6-phosphate <=> D-Glucono-1,5-lactone 6-phosphate. beta-D-Glucose 6-phosphate + NAD+ <=> D-Glucono-1,5-lactone 6-phosphate + NADH + H+ (R10907, EC 1.1.1.363). Catalysed by glucose-6-phosphate 1-dehydrogenase: Palpr_2270.
- alpha-D-Glucose 6-phosphate <=> beta-D-Fructose 6-phosphate (R02740, EC 5.3.1.9). Catalysed by glucose-6-phosphate isomerase: Palpr_3045.
- alpha-D-Glucose 6-phosphate <=> D-Fructose 6-phosphate (R13199, EC 5.3.1.9). Catalysed by glucose-6-phosphate isomerase: Palpr_3045.
- D-Glucose 1-phosphate <=> D-Glucose 6-phosphate (R08639, EC 5.4.2.2). Catalysed by phosphoglucomutase: Palpr_0854.
- D-Glucose 6-phosphate <=> D-Glucose. ATP + D-Glucose <=> ADP + D-Glucose 6-phosphate (R00299, EC 2.7.1.2). Catalysed by glucokinase: Palpr_0175.
- D-Glucose 6-phosphate <=> D-Fructose 6-phosphate (R00771, EC 5.3.1.9). Catalysed by glucose-6-phosphate isomerase: Palpr_3045.
- D-Glucose 6-phosphate <=> 1D-myo-Inositol 3-phosphate (R07324, EC 5.5.1.4). Catalysed by myo-inositol-1-phosphate synthase: Palpr_2417.
- 1D-myo-Inositol 3-phosphate <=> myo-Inositol. 1D-myo-Inositol 3-phosphate + H2O <=> myo-Inositol + Orthophosphate (R01187, EC 3.1.3.25). Catalysed by myo-inositol-1(or 4)-monophosphatase: Palpr_2870.
- Starch <=> D-Glucose 1-phosphate. Starch + Orthophosphate <=> Amylose + D-Glucose 1-phosphate (R02111, EC 2.4.1.1). Catalysed by glycogen phosphorylase: Palpr_0151; 4-alpha-glucanotransferase: Palpr_0895, Palpr_1284; pullulanase: Palpr_0849.
- Starch <=> Maltose + Dextrin. Starch <=> Dextrin + Maltose (R02112, EC 3.2.1.1). Catalysed by alpha-amylase: Palpr_0114.
- Maltodextrin <=> Maltose. Maltodextrin + H2O <=> Maltose (R11262, EC 3.2.1.1). Catalysed by alpha-amylase: Palpr_0114.
- L-Homoserine <=> O-Succinyl-L-homoserine. Succinyl-CoA + L-Homoserine <=> CoA + O-Succinyl-L-homoserine (R01777, EC 2.3.1.46). Catalysed by homoserine O-succinyltransferase/O-acetyltransferase: Palpr_0193.
- Succinate <=> Succinyl-CoA. ATP + Succinate + CoA <=> ADP + Orthophosphate + Succinyl-CoA (R00405, EC 6.2.1.5). Catalysed by succinyl-CoA synthetase alpha subunit: Palpr_1415; succinyl-CoA synthetase beta subunit: Palpr_1414.
- Succinate <=> Fumarate. Quinone + Succinate <=> Hydroquinone + Fumarate (R02164, EC 1.3.5.1). Catalysed by succinate dehydrogenase flavoprotein subunit: Palpr_2981; succinate dehydrogenase iron-sulfur subunit: Palpr_2983; succinate dehydrogenase cytochrome b subunit: Palpr_2980.
- L-Threonine <=> Glycine. L-Threonine <=> Glycine + Acetaldehyde (R00751, EC 4.1.2.48). Catalysed by threonine aldolase: Palpr_0590.
- Fe-coproporphyrin III <=> Coproporphyrin III. Fe-coproporphyrin III + 2 H+ <=> Coproporphyrin III + Fe2+ (R11329, EC 4.99.1.9). Catalysed by protoporphyrin/coproporphyrin ferrochelatase: Palpr_2578.
- Aminofructose 6-phosphate <=> Iminoerythrose 4-phosphate. Aminofructose 6-phosphate + D-Ribose 5-phosphate <=> Iminoerythrose 4-phosphate + Sedoheptulose 7-phosphate (R06590, EC 2.2.1.1). Catalysed by transketolase: Palpr_0214.
- AMP <=> ADP. ATP + AMP <=> 2 ADP (R00127, EC 2.7.4.3). Catalysed by adenylate kinase: Palpr_2344.
- IMP <=> 1-(5'-Phosphoribosyl)-5-formamido-4-imidazolecarboxamide. IMP + H2O <=> 1-(5'-Phosphoribosyl)-5-formamido-4-imidazolecarboxamide (R01127, EC 3.5.4.10). Catalysed by phosphoribosylaminoimidazolecarboxamide formyltransferase / IMP cyclohydrolase: IMP cyclohydrolase (Palpr_2056).
- IMP <=> Xanthosine 5'-phosphate. IMP + NAD+ + H2O <=> Xanthosine 5'-phosphate + NADH + H+ (R01130, EC 1.1.1.205). Catalysed by IMP dehydrogenase: Palpr_1884.
- Xanthosine 5'-phosphate <=> Xanthine. Xanthosine 5'-phosphate + Diphosphate <=> Xanthine + 5-Phospho-alpha-D-ribose 1-diphosphate (R02142, EC 2.4.2.8). Catalysed by hypoxanthine phosphoribosyltransferase: Palpr_2343.
- Xanthosine 5'-phosphate <=> Xanthosine. Xanthosine 5'-phosphate + H2O <=> Xanthosine + Orthophosphate (R02719, EC 3.1.3.5). Catalysed by 5'-nucleotidase: Palpr_1840; 5'/3'-nucleotidase: 5'-nucleotidase (Palpr_3027).
- Xanthosine <=> Xanthine. Xanthosine + Orthophosphate <=> Xanthine + alpha-D-Ribose 1-phosphate (R02297, EC 2.4.2.1). Catalysed by purine-nucleoside phosphorylase: Palpr_2188; purine/pyrimidine-nucleoside phosphorylase: Palpr_2108.
- L-Asparagine <=> L-Aspartate. ATP + L-Aspartate + Ammonia <=> AMP + Diphosphate + L-Asparagine (R00483, EC 6.3.1.1). Catalysed by aspartate--ammonia ligase: Palpr_0858.
- L-Asparagine <=> L-Aspartate. L-Asparagine + H2O <=> L-Aspartate + Ammonia (R00485, EC 3.5.1.1). Catalysed by L-asparaginase: Palpr_1845.
- Sulfate <=> Adenylyl sulfate. ATP + Sulfate <=> Diphosphate + Adenylyl sulfate (R00529, EC 2.7.7.4). Catalysed by sulfate adenylyltransferase subunit 1: Palpr_2547; sulfate adenylyltransferase subunit 2: Palpr_2546.
- L-Asparagine <=> L-Aspartate. ATP + L-Aspartate + L-Glutamine + H2O <=> AMP + Diphosphate + L-Asparagine + L-Glutamate (R00578, EC 6.3.5.4). Catalysed by asparagine synthase (glutamine-hydrolysing): Palpr_1107.
- N-Acetylornithine <=> L-Ornithine. N-Acetylornithine + H2O <=> Acetate + L-Ornithine (R00669, EC 3.5.1.16). Catalysed by acetylornithine deacetylase: Palpr_1688.
- Ethanol <=> Acetaldehyde. Ethanol + NADP+ <=> Acetaldehyde + NADPH + H+ (R00746, EC 1.1.1.2). Catalysed by alcohol dehydrogenase (NADP+): Palpr_2282, Palpr_2608.
- 5-Phosphoribosylamine <=> 5-Phospho-alpha-D-ribose 1-diphosphate. 5-Phosphoribosylamine + Diphosphate + L-Glutamate <=> L-Glutamine + 5-Phospho-alpha-D-ribose 1-diphosphate + H2O (R01072, EC 2.4.2.14). Catalysed by amidophosphoribosyltransferase: Palpr_0799.
- L-Leucine <=> 4-Methyl-2-oxopentanoate. L-Leucine + 2-Oxoglutarate <=> 4-Methyl-2-oxopentanoate + L-Glutamate (R01090, EC 2.6.1.42). Catalysed by branched-chain amino acid aminotransferase: Palpr_1511.
- alpha-D-Glucose <=> beta-D-Glucose (R01602, EC 5.1.3.3). Catalysed by aldose 1-epimerase: Palpr_0750, Palpr_0920, Palpr_2138, Palpr_2776.
- beta-D-Glucose <=> beta-D-Glucose 6-phosphate. ATP + beta-D-Glucose <=> ADP + beta-D-Glucose 6-phosphate (R01600, EC 2.7.1.2). Catalysed by glucokinase: Palpr_0175.
- alpha-D-Glucose <=> alpha-D-Glucose 6-phosphate. ATP + alpha-D-Glucose <=> ADP + alpha-D-Glucose 6-phosphate (R01786, EC 2.7.1.2). Catalysed by glucokinase: Palpr_0175.
- N-Acetylornithine <=> N-Acetyl-L-glutamate 5-semialdehyde. N-Acetylornithine + 2-Oxoglutarate <=> N-Acetyl-L-glutamate 5-semialdehyde + L-Glutamate (R02283, EC 2.6.1.11). Catalysed by acetylornithine/N-succinyldiaminopimelate aminotransferase: Palpr_2180.
- Bilirubin beta-diglucuronide <=> D-Urobilinogen. Bilirubin beta-diglucuronide + 2 H2O + 3 Reduced acceptor <=> D-Urobilinogen + 2 D-Glucuronate + 3 Acceptor (R04979, EC 3.2.1.31). Catalysed by beta-glucuronidase: Palpr_1627.
- Prunasin <=> Mandelonitrile. Prunasin + H2O <=> Mandelonitrile + D-Glucose (R02558, EC 3.2.1.21). Catalysed by beta-glucosidase: Palpr_0243, Palpr_0341, Palpr_1269, Palpr_1634, Palpr_1635, Palpr_2004, Palpr_2005, Palpr_2117, Palpr_2120, Palpr_2557, Palpr_2918.
- Prunasin <=> Amygdalin. Prunasin + D-Glucose <=> Amygdalin + H2O (R02985, EC 3.2.1.21). Catalysed by beta-glucosidase: Palpr_0243, Palpr_0341, Palpr_1269, Palpr_1634, Palpr_1635, Palpr_2004, Palpr_2005, Palpr_2117, Palpr_2120, Palpr_2557, Palpr_2918.
- 5-Phosphoribosylamine <=> 5'-Phosphoribosylglycinamide. ATP + 5-Phosphoribosylamine + Glycine <=> ADP + Orthophosphate + 5'-Phosphoribosylglycinamide (R04144, EC 6.3.4.13). Catalysed by phosphoribosylamine---glycine ligase: Palpr_2164.
- 5'-Phosphoribosylglycinamide <=> 5'-Phosphoribosyl-N-formylglycinamide. 10-Formyltetrahydrofolate + 5'-Phosphoribosylglycinamide <=> Tetrahydrofolate + 5'-Phosphoribosyl-N-formylglycinamide (R04325, EC 2.1.2.2). Catalysed by phosphoribosylglycinamide formyltransferase 1: Palpr_2157.
- 5'-Phosphoribosyl-N-formylglycinamide <=> 2-(Formamido)-N1-(5'-phosphoribosyl)acetamidine. ATP + 5'-Phosphoribosyl-N-formylglycinamide + L-Glutamine + H2O <=> ADP + Orthophosphate + 2-(Formamido)-N1-(5'-phosphoribosyl)acetamidine + L-Glutamate (R04463, EC 6.3.5.3). Catalysed by phosphoribosylformylglycinamidine synthase: Palpr_0764.
- 2-(Formamido)-N1-(5'-phosphoribosyl)acetamidine <=> Aminoimidazole ribotide. ATP + 2-(Formamido)-N1-(5'-phosphoribosyl)acetamidine <=> ADP + Orthophosphate + Aminoimidazole ribotide (R04208, EC 6.3.3.1). Catalysed by phosphoribosylformylglycinamidine cyclo-ligase: Palpr_1285.
- 5-Carboxyamino-1-(5-phospho-D-ribosyl)imidazole <=> 1-(5-Phospho-D-ribosyl)-5-amino-4-imidazolecarboxylate (R07405, EC 5.4.99.18). Catalysed by 5-(carboxyamino)imidazole ribonucleotide mutase: Palpr_2856.
- 1-(5-Phospho-D-ribosyl)-5-amino-4-imidazolecarboxylate <=> 1-(5'-Phosphoribosyl)-5-amino-4-(N-succinocarboxamide)-imidazole. ATP + 1-(5-Phospho-D-ribosyl)-5-amino-4-imidazolecarboxylate + L-Aspartate <=> ADP + Orthophosphate + 1-(5'-Phosphoribosyl)-5-amino-4-(N-succinocarboxamide)-imidazole (R04591, EC 6.3.2.6). Catalysed by phosphoribosylaminoimidazole-succinocarboxamide synthase: Palpr_0489.
- 1-(5'-Phosphoribosyl)-5-amino-4-(N-succinocarboxamide)-imidazole <=> 1-(5'-Phosphoribosyl)-5-amino-4-imidazolecarboxamide. 1-(5'-Phosphoribosyl)-5-amino-4-(N-succinocarboxamide)-imidazole <=> Fumarate + 1-(5'-Phosphoribosyl)-5-amino-4-imidazolecarboxamide (R04559, EC 4.3.2.2). Catalysed by adenylosuccinate lyase: Palpr_2192.
- 1-(5'-Phosphoribosyl)-5-amino-4-imidazolecarboxamide <=> 1-(5'-Phosphoribosyl)-5-formamido-4-imidazolecarboxamide. 10-Formyltetrahydrofolate + 1-(5'-Phosphoribosyl)-5-amino-4-imidazolecarboxamide <=> Tetrahydrofolate + 1-(5'-Phosphoribosyl)-5-formamido-4-imidazolecarboxamide (R04560, EC 2.1.2.3). Catalysed by phosphoribosylaminoimidazolecarboxamide formyltransferase / IMP cyclohydrolase: IMP cyclohydrolase.
- 5'-Phosphoribosylglycinamide <=> 5'-Phosphoribosyl-N-formylglycinamide. Formate + ATP + 5'-Phosphoribosylglycinamide <=> ADP + Orthophosphate + 5'-Phosphoribosyl-N-formylglycinamide (R06974, EC 6.3.1.21). Catalysed by phosphoribosylglycinamide formyltransferase 2: Palpr_0538.
- 2-Octaprenyl-6-methoxy-1,4-benzoquinone <=> 2-Octaprenyl-3-methyl-6-methoxy-1,4-benzoquinone. 2-Octaprenyl-6-methoxy-1,4-benzoquinone + S-Adenosyl-L-methionine <=> 2-Octaprenyl-3-methyl-6-methoxy-1,4-benzoquinone + S-Adenosyl-L-homocysteine (R04990). Catalysed by demethylmenaquinone methyltransferase / 2-methoxy-6-polyprenyl-1,4-benzoquinol methylase: Palpr_0377.
- D-Fructose <=> D-Fructose 6-phosphate. ATP + D-Fructose <=> ADP + D-Fructose 6-phosphate (R00760, EC 2.7.1.4). Catalysed by fructokinase: Palpr_0107.
- Sucrose <=> D-Fructose. Sucrose + H2O <=> D-Fructose + D-Glucose (R00801, EC 3.2.1.20). Catalysed by alpha-glucosidase: Palpr_0339, Palpr_0667, Palpr_2976.
- Prephytoene diphosphate <=> all-trans-Phytoene + Diphosphate (R07270, EC 2.5.1.32). Catalysed by 15-cis-phytoene synthase: Palpr_0129.
- Enzyme N6-(dihydrolipoyl)lysine + NAD+ <=> Enzyme N6-(lipoyl)lysine + NADH + H+ (R07618, EC 1.8.1.4). Catalysed by dihydrolipoyl dehydrogenase: Palpr_2286.

Other genes on the map:
- Palpr_0100: pyruvate phosphate dikinase [K01006; EC 2.7.9.1]
- Palpr_2819: Nitrilase/cyanide hydratase and apolipoprotein N-acyltransferase [K12251; EC 3.5.1.53]

Modules complete in this genome:
- Lysine biosynthesis, DAP aminotransferase pathway, aspartate => lysine (M00527)
- Valine/isoleucine biosynthesis, pyruvate => valine / 2-oxobutanoate => isoleucine (M00019)
- Cysteine biosynthesis, serine => cysteine (M00021)
- Tryptophan biosynthesis, chorismate => tryptophan (M00023)
- Histidine biosynthesis, PRPP => histidine (M00026)
- Pantothenate biosynthesis, valine/L-aspartate => pantothenate (M00119)
- Heme biosynthesis, plants and bacteria, glutamate => heme (M00121)
- Lycopene biosynthesis, geranylgeranyl-PP => lycopene (M00097)
- Leucine biosynthesis, 2-oxoisovalerate => 2-oxoisocaproate (M00432)
- dTDP-L-Rha biosynthesis, Glc-1P => dTDP-L-Rha (M00793)

Related pathways:
- Glycolysis / Gluconeogenesis; Citrate cycle (TCA cycle); Pentose phosphate pathway; Ascorbate and aldarate metabolism; Ubiquinone and other terpenoid-quinone biosynthesis; Arginine biosynthesis; Purine metabolism; Alanine, aspartate and glutamate metabolism; Glycine, serine and threonine metabolism; Monobactam biosynthesis; Cysteine and methionine metabolism; Valine, leucine and isoleucine degradation; Valine, leucine and isoleucine biosynthesis; Lysine biosynthesis; Carbapenem biosynthesis; Histidine metabolism; Phenylalanine, tyrosine and tryptophan biosynthesis; Novobiocin biosynthesis; Phosphonate and phosphinate metabolism; Cyanoamino acid metabolism; Starch and sucrose metabolism; Streptomycin biosynthesis; Polyketide sugar unit biosynthesis; Acarbose and validamycin biosynthesis; Glycerophospholipid metabolism; Glyoxylate and dicarboxylate metabolism; Butanoate metabolism; Riboflavin metabolism; Pantothenate and CoA biosynthesis; Porphyrin metabolism; Terpenoid backbone biosynthesis; Carotenoid biosynthesis; Biosynthesis of various plant secondary metabolites; Biosynthesis of siderophore group nonribosomal peptides
